A KEGG organism pathway
Organism: Microbacterium sp. BH-3-3-3 (Prokaryotes > Bacteria > Actinomycetota > Microbacterium)
Projected from a reference pathway through KEGG orthologs, so not all of it need apply to this organism.

[Reactions]
  Propanoyl-CoA <=> Propenoyl-CoA. Propanoyl-CoA + Oxygen <=> Propenoyl-CoA + Hydrogen peroxide (R12356, EC 1.3.3.6). Catalysed by acyl-CoA oxidase: BJP65_07220.
  Propenoyl-CoA <=> 3-Hydroxypropionyl-CoA. 3-Hydroxypropionyl-CoA <=> Propenoyl-CoA + H2O (R03045, EC 4.2.1.17). Catalysed by enoyl-CoA hydratase: BJP65_10640.
  3-Oxopropanoate => Acetyl-CoA. 3-Oxopropanoate + CoA + NAD+ <=> Acetyl-CoA + CO2 + NADH + H+ (R00705, EC 1.2.1.18, 1.2.1.27). Catalysed by malonate-semialdehyde dehydrogenase (acetylating) / methylmalonate-semialdehyde dehydrogenase: BJP65_09480.
  3-Oxopropanoate => Acetyl-CoA. 3-Oxopropanoate + CoA + NADP+ <=> Acetyl-CoA + CO2 + NADPH + H+ (R00706, EC 1.2.1.18). Catalysed by malonate-semialdehyde dehydrogenase (acetylating) / methylmalonate-semialdehyde dehydrogenase: BJP65_09480.
  beta-Alanine <=> 3-Oxopropanoate. beta-Alanine + 2-Oxoglutarate <=> 3-Oxopropanoate + L-Glutamate (R00908, EC 2.6.1.19, 2.6.1.55). Catalysed by 4-aminobutyrate aminotransferase / (S)-3-amino-2-methylpropionate transaminase / 5-aminovalerate transaminase: BJP65_12860; taurine---2-oxoglutarate transaminase: BJP65_09470.
  beta-Alanine => Pantothenate. ATP + (R)-Pantoate + beta-Alanine <=> AMP + Diphosphate + Pantothenate (R02473, EC 6.3.2.1). Catalysed by pantoate--beta-alanine ligase: BJP65_07060.
  5,6-Dihydrouracil <=> 3-Ureidopropionate. 5,6-Dihydrouracil + H2O <=> 3-Ureidopropionate (R02269, EC 3.5.2.2). Catalysed by dihydropyrimidinase: BJP65_14800.
  3-Ureidopropionate <=> beta-Alanine. 3-Ureidopropionate + H2O <=> beta-Alanine + CO2 + Ammonia (R00905, EC 3.5.1.6). Catalysed by beta-ureidopropionase: BJP65_14805.
  1,3-Diaminopropane => 3-Aminopropanal. 1,3-Diaminopropane + Oxygen + H2O <=> 3-Aminopropanal + Ammonia + Hydrogen peroxide (R03139, EC 1.4.3.21). Catalysed by primary-amine oxidase: BJP65_05075.

Name of this pathway: beta-Alanine metabolism - Microbacterium sp. BH-3-3-3
KEGG pathway mih00410
Class: Metabolism > Metabolism of other amino acids
